AAA278I18_SEED_model (joshamilton/Hamilton_acI_2017): Pantothenate and CoA biosynthesis
Organism: an organism or community that the file does not name
10 reactions and 10 genes.
The model file names no subsystems; reactions are grouped by the subsystem or pathway that their identifiers have in BiGG, VMH, KEGG or MetaCyc, so a group may be only a fragment of its pathway.

1. ATP:pantothenate 4'-phosphotransferase (rxn12510_c0), EC 2.7.1.33
   ATP + PAN <=> 4-phosphopantothenate + ADP  (cytosol_0)
   Genes: (AAA278I18_CDS_1534 or AAA278I18_CDS_1547) or AAA278I18_CDS_1438

2. phosphopantothenate-cysteine ligase (rxn09177_c0), EC 6.3.2.5
   L-Cysteine + 4-phosphopantothenate + CTP => PPi + (R)-4'-Phosphopantothenoyl-L-cysteine + CMP  (cytosol_0)
   Genes: AAA278I18_CDS_1087

3. N-[(R)-4'-Phosphopantothenoyl]-L-cysteine carboxy-lyase (rxn02341_c0), EC 4.1.1.36
   H+ + (R)-4'-Phosphopantothenoyl-L-cysteine => CO2 + Phosphopantetheine  (cytosol_0)
   Genes: AAA278I18_CDS_1087 and AAA278I18_CDS_1087

4. ATP:pantetheine-4'-phosphate adenylyltransferase (rxn02175_c0), EC 2.7.7.3
   ATP + Phosphopantetheine <=> Dephospho-CoA + PPi  (cytosol_0)
   Genes: AAA278I18_CDS_1572

5. ATP:dephospho-CoA 3'-phosphotransferase (rxn00100_c0), EC 2.7.1.24
   Dephospho-CoA + ATP => CoA + ADP  (cytosol_0)
   Genes: AAA278I18_CDS_1768

6. 4 Phosphopantothenate L cysteine ligase (rxn12512_c0), EC 6.3.2.5
   ATP + L-Cysteine + 4-phosphopantothenate => AMP + PPi + (R)-4'-Phosphopantothenoyl-L-cysteine  (cytosol_0)
   Genes: AAA278I18_CDS_1087

7. 2,3-Dihydroxy-3-methylbutanoate:NADP+ oxidoreductase (isomerizing) (rxn02186_c0), EC 1.1.1.86
   H+ + ALCTT + NADPH <=> NADP + 2,3-Dihydroxy-isovalerate  (cytosol_0)
   Genes: AAA278I18_CDS_985

8. 2,3-Dihydroxy-3-methylbutanoate hydro-lyase (rxn00898_c0), EC 4.2.1.9
   2,3-Dihydroxy-isovalerate => 3-Methyl-2-oxobutanoate + H2O  (cytosol_0)
   Genes: AAA278I18_CDS_982

9. 5,10-Methylenetetrahydrofolate:3-methyl-2-oxobutanoate (rxn00912_c0), EC 2.1.2.11
   3-Methyl-2-oxobutanoate + H2O + 5-10-Methylenetetrahydrofolate <=> 2-Dehydropantoate + Tetrahydrofolate  (cytosol_0)
   Genes: AAA278I18_CDS_1959 or AAA278I18_CDS_1953

10. Pantoate NADP 2 oxidoreductase (rxn01790_c0), EC 1.1.1.169
   NADP + Pantoate <=> H+ + 2-Dehydropantoate + NADPH  (cytosol_0)
   Genes: AAA278I18_CDS_985